One subsystem of output (mishakula-group/BioEMMA_article), a genome-scale metabolic model of an organism or community that the file does not name: 3 reactions and 1 gene.

1. S-Adenosyl-L-methionine:uroporphyrin-III C-methyltransferase, EC 2.1.1.107
   2 S-Adenosyl-L-methionine + UroporphyrinogenIII <=> H+ + 2 S-Adenosyl-homocysteine + Precorrin 2  (cytosol)
   Genes: GJPNBCKF_02700
   KEGG R03194; MetaNetX MNXR105137

2. S-adenosyl-L-methionine:uroporphyrinogen-III C-methyltransferase, EC 2.1.1.107
   S-Adenosyl-L-methionine + UroporphyrinogenIII <=> H+ + S-Adenosyl-homocysteine + Precorrin 1  (cytosol)
   Genes: GJPNBCKF_02700
   KEGG R07237; MetaNetX MNXR110922

3. S-adenosyl-L-methionine:precorrin-1 C-methyltransferase, EC 2.1.1.107
   S-Adenosyl-L-methionine + Precorrin 1 <=> S-Adenosyl-homocysteine + Precorrin 2  (cytosol)
   Genes: GJPNBCKF_02700
   KEGG R07238; MetaNetX MNXR110923

Subsystem: cob(II)yrinate a,c-diamide biosynthesis II (late cobalt incorporation)